One subsystem of 676.375 (emmamglass/ProbioticsAndWomensHealth), a genome-scale metabolic model of Vibrio fluvialis: 33 reactions and 48 genes.
The model file names no subsystems; reactions are grouped by the subsystem or pathway that their identifiers have in BiGG, VMH, KEGG or MetaCyc, so a group may be only a fragment of its pathway.
The model names genes by KEGG entries, such as vfl:AL536_19385. These are probably homologs, not this organism's own genes.

1. 4-hydroxy-3-polyprenylbenzoate carboxy-lyase, EC 4.1.1.-
   2-Polyprenylphenol + CO2 <-> 4-Hydroxy-3-polyprenylbenzoate + H+  (cytosol)
   Genes: vfl:AL536_19385 or vfl:AL536_22260

2. Polyisopentenylpyrolinate:4-hydroxybenzoate nonaprenyltransferase, EC 2.5.1.-, 2.5.1.39
   Polyprenyl diphosphate + 4-Hydroxybenzoate <-> PPi + H+ + 4-Hydroxy-3-polyprenylbenzoate  (cytosol)
   Genes: vfl:AL536_20940

3. S-Adenosyl-L-Methione:Demethylmenaquinone Methyltransferase, EC 2.1.1.163
   2dmmq7 + S-Adenosyl-L-methionine <-> S-Adenosyl-homocysteine + H+ + mql7  (cytosol)
   Genes: wsu:WS1220 or din:Selin_2007 or hbo:Hbor_13870 or vfl:AL536_20655

4. R05614, EC 2.1.1.64
   S-Adenosyl-L-methionine + 2-Octaprenyl-3-methyl-5-hydroxy-6-methoxy-1,4-benzoquinone <-> S-Adenosyl-homocysteine + Ubiquinone-8 + 3 H+  (cytosol)
   Genes: blau:DQQ01_10870 or vfl:AL536_12730 or dac:Daci_4717 or mym:A176_001540 or nmj:NM96_12445 or ccn:H924_05950

5. S-Adenosyl-L-Methionine:3-(All-Trans-Octaprenyl)Benzene-1,2-Diol 2-O-Methyltransferase, EC 2.1.1.222
   2-Octaprenyl-6-hydroxyphenol + S-Adenosyl-L-methionine <-> 2-Octaprenyl-6-methoxyphenol + S-Adenosyl-homocysteine + H+  (cytosol)
   Genes: blau:DQQ01_10870 or vfl:AL536_12730 or dac:Daci_4717 or mym:A176_001540 or nmj:NM96_12445 or ccn:H924_05950

6. S-Adenosyl-L-Methionine:3-Polyprenylcatechol 1-O-Methyltransferase;, EC 2.1.1.-, 2.1.1.222
   3-Polyprenylcatechol + S-Adenosyl-L-methionine <-> 2-Polyprenyl-6-methoxyphenol + S-Adenosyl-homocysteine + H+  (cytosol)
   Genes: blau:DQQ01_10870 or vfl:AL536_12730 or dac:Daci_4717 or mym:A176_001540 or nmj:NM96_12445 or ccn:H924_05950

7. R08781, EC 2.1.1.114, 2.1.1.64
   2-Polyprenyl-3-methyl-5-hydroxy-6-methoxy-1,4-benzoquinone + S-Adenosyl-L-methionine <-> Q + S-Adenosyl-homocysteine  (cytosol)
   Genes: blau:DQQ01_10870 or vfl:AL536_12730 or dac:Daci_4717 or mym:A176_001540 or nmj:NM96_12445 or ccn:H924_05950

8. R08774, EC 2.1.1.201
   2-Polyprenyl-6-methoxy-1,4-benzoquinone + S-Adenosyl-L-methionine <-> 2-Polyprenyl-3-methyl-6-methoxy-1,4-benzoquinone + S-Adenosyl-homocysteine + H+  (cytosol)
   Genes: wsu:WS1220 or din:Selin_2007 or hbo:Hbor_13870 or vfl:AL536_20655

9. S-adenosyl-L-methione:demethylmenaquinol methyltransferase, EC 2.1.1.163
   Demethylmenaquinol + S-Adenosyl-L-methionine <-> S-Adenosyl-homocysteine + H+ + Menaquinol  (cytosol)
   Genes: wsu:WS1220 or din:Selin_2007 or hbo:Hbor_13870 or vfl:AL536_20655

10. Nadh:Menaquinone Oxidoreductase, EC 1.6.5.2
   mql7 + NADH + H+ <-> Menaquinol + NAD  (cytosol)
   Genes: bcz:BCE33L3128 or vfl:AL536_17775 or dej:AWY79_01460 or pset:THL1_3989 or cbut:ATN24_14650 or dgi:Desgi_2643 or vfl:AL536_09645 or rsp:RSP_3025 or esj:SJ05684_b55300

11. R08775, EC 1.14.13.-
   NADPH + O2 + 2-Polyprenyl-3-methyl-6-methoxy-1,4-benzoquinone <-> 2-Polyprenyl-3-methyl-5-hydroxy-6-methoxy-1,4-benzoquinone + H2O + NADP  (cytosol)
   Genes: vfl:AL536_16375 or haxi:HAALTHF_26530n

12. R08773, EC 1.14.13.-
   O2 + 2-Polyprenyl-6-methoxyphenol <-> 2-Polyprenyl-6-methoxy-1,4-benzoquinone + H2O  (cytosol)
   Genes: vfl:AL536_07920

13. rxn03397_c, EC 2.1.1.201
   2-Octaprenyl-6-methoxy-1,4-benzoquinone + S-Adenosyl-L-methionine -> 2-Octaprenyl-3-methyl-6-methoxy-1,4-benzoquinone + S-Adenosyl-homocysteine + H+  (cytosol)
   Genes: wsu:WS1220 or din:Selin_2007 or hbo:Hbor_13870 or vfl:AL536_20655

14. 2-Octaprenyl-3-Methyl-6-Methoxy-1,4-Benzoquinone ,Nadph2:Oxygen Oxidoreductase, EC 1.14.13.-
   NADPH + O2 + 3 H+ + 2-Octaprenyl-3-methyl-6-methoxy-1,4-benzoquinone -> 2-Octaprenyl-3-methyl-5-hydroxy-6-methoxy-1,4-benzoquinone + H2O + NADP  (cytosol)
   Genes: vfl:AL536_16375

15. Tyrosine Transaminase, EC 2.6.1.1, 2.6.1.5, 2.6.1.57
   L-Tyrosine + 2-Oxoglutarate <-> L-Glutamate + p-hydroxyphenylpyruvate  (cytosol)
   Genes: vfl:AL536_12000 or vfl:AL536_12850 or vfl:AL536_10360 or vfl:AL536_04260 or vfl:AL536_07050

16. 4-Hydroxyphenylpyruvate-Dioxygenase-Rxn.E, EC 1.13.11.27
   p-hydroxyphenylpyruvate + O2 -> Homogentisate + CO2  (cytosol)
   Genes: vfl:AL536_13125 or vfl:AL536_10340

17. 4-Hydroxybenzoyl-CoA hydrolase, EC 3.1.2.23
   4-Hydroxybenzoyl-CoA + H2O -> 4-Hydroxybenzoate + CoA + H+  (cytosol)
   Genes: apac:S7S_06315 or ceb:B0D95_01235

18. All-Trans-Octaprenyl-Diphosphate:4-Hydroxybenzoate 3-Octaprenyltransferase, EC 2.5.1.-, 2.5.1.39
   4-Hydroxybenzoate + Farnesylfarnesylgeraniol -> 3-Octaprenyl-4-hydroxybenzoate + PPi + H+  (cytosol)
   Genes: vfl:AL536_20940

19. Menf, EC 5.4.4.2, 5.4.99.6
   Chorismate <-> Isochorismate  (cytosol)
   Genes: vfl:AL536_10655 or vfl:AL536_11435

20. Sephchc Synthase, EC 2.2.1.9
   2-Oxoglutarate + H+ + Isochorismate -> CO2 + 2-Succinyl-5-enolpyruvyl-6-hydroxy-3-cyclohexene-1-carboxylate  (cytosol)
   Genes: vfl:AL536_10660

21. 5-Enolpyruvoyl-6-Hydroxy-2-Succinylcyclohex-3-Ene-1-Carboxylate Pyruvate-Lyase [(1R,6R)-6-Hydroxy-2-Succinylcyclohexa-2,4-Diene-1-Carboxylate-Forming], EC 4.2.99.20
   2-Succinyl-5-enolpyruvyl-6-hydroxy-3-cyclohexene-1-carboxylate -> SHCHC + Pyruvate  (cytosol)
   Genes: vfl:AL536_10665 or lgz:NCTC10812_01202

22. (1R,6R)-6-hydroxy-2-succinylcyclohexa-2,4-diene-1-carboxylate hydrolyase (2-succinylbenzoate-forming), EC 4.2.1.113
   SHCHC -> H2O + Succinylbenzoate  (cytosol)
   Genes: vfl:AL536_10675

23. O-Succinylbenzoate:CoA ligase (AMP-forming), EC 6.2.1.26
   Succinylbenzoate + ATP + CoA -> Succinylbenzoyl-CoA + PPi + AMP + H+  (cytosol)
   Genes: vfl:AL536_10680

24. Naphthoate Synthase, EC 4.1.3.36
   Succinylbenzoyl-CoA + H+ <-> 1,4-Dihydroxy-2-naphthoyl-CoA + H2O  (cytosol)
   Genes: vfl:AL536_10670

25. 1,4-dihydroxy-2-naphthoyl-CoA hydrolase, EC 3.1.2.28
   H2O + 1,4-Dihydroxy-2-naphthoyl-CoA -> CoA + H+ + 1-4-Dihydroxy-2-naphthoate  (cytosol)
   Genes: vfl:AL536_03720

26. rxn04673, EC 2.5.1.-
   1-4-Dihydroxy-2-naphthoate + Phytyl diphosphate -> Demethylphylloquinone + CO2 + PPi + 2 H+  (cytosol)
   Genes: vfl:AL536_21620

27. rxn04674, EC 2.1.1.163
   Demethylphylloquinone + S-Adenosyl-L-methionine -> Vitamin K1 + S-Adenosyl-homocysteine + H+  (cytosol)
   Genes: wsu:WS1220 or din:Selin_2007 or hbo:Hbor_13870 or vfl:AL536_20655

28. chorismate pyruvate-lyase (4-hydroxybenzoate-forming), EC 4.1.3.40
   Chorismate -> Pyruvate + 4-Hydroxybenzoate  (cytosol)
   Genes: vfl:AL536_20935

29. rxn03394, EC 1.14.13.-
   2-Octaprenylphenol + NADPH + O2 + H+ -> 2-Octaprenyl-6-hydroxyphenol + H2O + NADP  (cytosol)
   Genes: vfl:AL536_07925

30. 2-polyprenylphenol,NADPH:oxygen oxidoreductase (6-hydroxylating)
   NADPH + O2 + H+ + 2-Polyprenylphenol <-> H2O + NADP + 3-Polyprenylcatechol  (cytosol)
   Genes: vfl:AL536_07925

31. R08588, EC 1.21.-.-
   Dehypoxanthine futalosine -> Cyclic de-hypoxanthine futalosine + 2 H+  (cytosol)
   Genes: tts:Ththe16_1102

32. RXN-2562, EC 2.1.1.95
   delta-Tocopherol + S-Adenosyl-L-methionine -> beta-Tocopherol + S-Adenosyl-homocysteine + H+  (cytosol)
   Genes: tra:Trad_1513

33. S-adenosyl-L-methionine:gamma-tocopherol 5-O-methyltransferase, EC 2.1.1.95
   gamma-Tocopherol + S-Adenosyl-L-methionine -> Vitamin E + S-Adenosyl-homocysteine + H+  (cytosol)
   Genes: tra:Trad_1513

Genes: bcz:BCE33L3128, vfl:AL536_17775, dej:AWY79_01460, pset:THL1_3989, cbut:ATN24_14650, dgi:Desgi_2643, vfl:AL536_09645, rsp:RSP_3025, esj:SJ05684_b55300, blau:DQQ01_10870, vfl:AL536_12730, dac:Daci_4717, mym:A176_001540, nmj:NM96_12445, ccn:H924_05950, vfl:AL536_10670, vfl:AL536_10680, vfl:AL536_19385, vfl:AL536_22260, vfl:AL536_13125, vfl:AL536_10340, wsu:WS1220, din:Selin_2007, hbo:Hbor_13870, vfl:AL536_20655, vfl:AL536_12000, vfl:AL536_12850, vfl:AL536_10360, vfl:AL536_04260, vfl:AL536_07050, vfl:AL536_21620, vfl:AL536_03720, apac:S7S_06315, ceb:B0D95_01235, vfl:AL536_07920, vfl:AL536_10655, vfl:AL536_11435, vfl:AL536_10665, lgz:NCTC10812_01202, vfl:AL536_10675, vfl:AL536_20935, vfl:AL536_16375, haxi:HAALTHF_26530n, vfl:AL536_07925, tts:Ththe16_1102, vfl:AL536_10660, tra:Trad_1513, vfl:AL536_20940

Subsystem: Ubiquinone and other terpenoid-quinone biosynthesis